One subsystem of AGORA2 Salmonella enterica subsp enterica serovar Enteritidis str 81 2625, a genome-scale metabolic model of Salmonella enterica subsp enterica serovar Enteritidis str 81 2625, version 2.01: 12 reactions and 11 genes.

- 3-methyl-2-oxobutanoate + Water + 5,10-Methylenetetrahydrofolate -> 2-Dehydropantoate + 5,6,7,8-Tetrahydrofolate in the cytosol. 3-methyl-2-oxobutanoate hydroxymethyltransferase (EC 2.1.2.11), encoded by 1079475.3.1282.peg.
- 2-Dehydropantoate + proton + Nicotinamide adenine dinucleotide phosphate - reduced -> Nicotinamide adenine dinucleotide phosphate + (R)-Pantoate in the cytosol. 2-dehydropantoate 2-reductase (EC 1.1.1.169), encoded by 1079475.3.1973.peg or 1079475.3.3590.peg.
- beta-alanine + ATP + (R)-Pantoate -> AMP + proton + (R)-Pantothenate + Diphosphate in the cytosol. pantothenate synthase (EC 6.3.2.1), encoded by 1079475.3.1283.peg.
- ATP + (R)-Pantothenate -> D-4-Phosphopantothenate + ADP + proton in the cytosol. Pantothenate Kinase (EC 2.7.1.33), encoded by 1079475.3.4117_7.peg.
- D-4-Phosphopantothenate + ATP + L-cysteine -> N-((R)-4-Phosphopantothenoyl)-L-cysteine + AMP + proton + Diphosphate in the cytosol. Phosphopantothenate-Cysteine Ligase (EC 6.3.2.-, 6.3.2.5), encoded by SEEE2625_RS41990.
- N-((R)-4-Phosphopantothenoyl)-L-cysteine + proton -> Carbon dioxide + Pantetheine 4-phosphate in the cytosol. Phosphopantothenoylcysteine Decarboxylase (EC 4.1.1.36), encoded by 1079475.3.3768.peg.
- ATP + proton + Pantetheine 4-phosphate -> Dephospho-CoA + Diphosphate in the cytosol. Phosphopantetheine Adenylyltransferase (Ec 2.7.7.3), encoded by 1079475.3.3773_15.peg.
- ATP + Dephospho-CoA -> ADP + Coenzyme A + proton in the cytosol. Dephospho Coenzyme A Kinase (EC 2.7.1.24), encoded by 1079475.3.1330_12.peg.
- ATP + pantetheine <-> ADP + proton + Pantetheine 4-phosphate in the cytosol. ATP:Pantothenate 4-Phosphotransferase (EC 2.7.1.33), encoded by 1079475.3.4117_7.peg.
- D-4-Phosphopantothenate + CTP + L-cysteine -> N-((R)-4-Phosphopantothenoyl)-L-cysteine + CMP + proton + Diphosphate in the cytosol. (R)-4-Phosphopantothenate:L-Cysteine Ligase Ec:6.3.2.5, encoded by 1079475.3.3768.peg.
- apoprotein + Coenzyme A -> acyl carrier protein + proton + adenosine 3,5-bismonophosphate(4-) in the cytosol. acyl-carrier protein synthase (EC 2.7.8.7), encoded by SEEE2625_RS33710.
- acyl carrier protein + Water -> apoprotein + proton + Pantetheine 4-phosphate in the cytosol. [acyl-carrier-protein] phosphodiesterase (EC 3.1.4.14), encoded by SEEE2625_RS41345.

Subsystem: CoA synthesis